Pterin biosynthesis in Anaeromyxobacter dehalogenans
Subsystem of Anaeromyxobacter dehalogenans 2CP-C SEED model (ModelSEED/ProjectNotebooks), a genome-scale metabolic model of Anaeromyxobacter dehalogenans. It holds 5 reactions and 2 genes.

reaction | equation | compartment | EC | gene rule | PMID
GTP 7,8-8,9-dihydrolase | H2O + GTP -> Formamidopyrimidine nucleoside triphosphate | cytosol | 3.5.4.16 | peg.1958 | -
Formamidopyrimidine nucleoside triphosphate 7,8-8,9-dihydrolase | H2O + Formamidopyrimidine nucleoside triphosphate <-> Formate + H+ + 2,5-Diaminopyrimidine nucleoside triphosphate | cytosol | 3.5.4.16 | peg.1958 | -
GTP 7,8-8,9-dihydrolase | 2,5-Diaminopyrimidine nucleoside triphosphate <-> 2,5-Diamino-6-(5'-triphosphoryl-3',4'-trihydroxy-2'-oxopentyl)- amino-4-oxopyrimidine | cytosol | 3.5.4.16 | peg.1958 | -
2-Amino-4-hydroxy-6-(erythro-1,2,3-trihydroxypropyl) | 2,5-Diamino-6-(5'-triphosphoryl-3',4'-trihydroxy-2'-oxopentyl)- amino-4-oxopyrimidine -> H2O + 7,8-Dihydroneopterin 3'-triphosphate | cytosol | 3.5.4.16 | peg.1958 | -
4a-hydroxytetrahydrobiopterin hydro-lyase | 4a-Hydroxytetrahydrobiopterin <-> H2O + Dihydrobiopterin | cytosol | 4.2.1.96 | peg.4010 | -

Genes: peg.1958, peg.4010